A KEGG organism pathway
Organism: Geobacillus sp. Y412MC52 (Prokaryotes > Bacteria > Bacilli > Geobacillus)
Genes are placed on KEGG's reference pathway by orthology. The organism may not use every step.

Reaction sequence 1:
1. Pyruvate => (S)-2-Acetolactate. (S)-2-Acetolactate + CO2 <=> 2 Pyruvate (R00226, EC 2.2.1.6). Catalysed by acetolactate synthase I/II/III large subunit: GYMC52_0374, GYMC52_2698; acetolactate synthase I/III small subunit: GYMC52_2697.
2. (S)-2-Acetolactate <=> 3-Hydroxy-3-methyl-2-oxobutanoic acid (R05071, EC 1.1.1.86). Catalysed by ketol-acid reductoisomerase: GYMC52_2695.
3. 3-Hydroxy-3-methyl-2-oxobutanoic acid => (R)-2,3-Dihydroxy-3-methylbutanoate. (R)-2,3-Dihydroxy-3-methylbutanoate + NADP+ <=> 3-Hydroxy-3-methyl-2-oxobutanoic acid + NADPH + H+ (R04440, EC 1.1.1.86). Catalysed by ketol-acid reductoisomerase: GYMC52_2695.
Alternative to steps 2-3: (S)-2-Acetolactate => (R)-2,3-Dihydroxy-3-methylbutanoate. (R)-2,3-Dihydroxy-3-methylbutanoate + NADP+ <=> (S)-2-Acetolactate + NADPH + H+ (R04439, EC 1.1.1.86). Catalysed by ketol-acid reductoisomerase: GYMC52_2695.
4. (R)-2,3-Dihydroxy-3-methylbutanoate => 3-Methyl-2-oxobutanoic acid. (R)-2,3-Dihydroxy-3-methylbutanoate <=> 3-Methyl-2-oxobutanoic acid + H2O (R04441, EC 4.2.1.9). Catalysed by dihydroxy-acid dehydratase: GYMC52_2001.
5. 3-Methyl-2-oxobutanoic acid <=> L-Valine. L-Valine + 2-Oxoglutarate <=> 3-Methyl-2-oxobutanoic acid + L-Glutamate (R01214, EC 2.6.1.42). Catalysed by branched-chain amino acid aminotransferase: GYMC52_2699.
6. New starting compound: 2-Oxobutanoate => (S)-2-Aceto-2-hydroxybutanoate. Pyruvate + 2-Oxobutanoate <=> (S)-2-Aceto-2-hydroxybutanoate + CO2 (R08648, EC 2.2.1.6). Catalysed by acetolactate synthase I/II/III large subunit: GYMC52_0374, GYMC52_2698; acetolactate synthase I/III small subunit: GYMC52_2697.
7. (S)-2-Aceto-2-hydroxybutanoate <=> (R)-3-Hydroxy-3-methyl-2-oxopentanoate (R05069, EC 1.1.1.86). Catalysed by ketol-acid reductoisomerase: GYMC52_2695.
8. (R)-3-Hydroxy-3-methyl-2-oxopentanoate => (R)-2,3-Dihydroxy-3-methylpentanoate. (R)-2,3-Dihydroxy-3-methylpentanoate + NADP+ <=> (R)-3-Hydroxy-3-methyl-2-oxopentanoate + NADPH + H+ (R05068, EC 1.1.1.86). Catalysed by ketol-acid reductoisomerase: GYMC52_2695.
9. (R)-2,3-Dihydroxy-3-methylpentanoate => (S)-3-Methyl-2-oxopentanoic acid. (R)-2,3-Dihydroxy-3-methylpentanoate <=> (S)-3-Methyl-2-oxopentanoic acid + H2O (R05070, EC 4.2.1.9). Catalysed by dihydroxy-acid dehydratase: GYMC52_2001.
10. (S)-3-Methyl-2-oxopentanoic acid <=> L-Isoleucine. L-Isoleucine + 2-Oxoglutarate <=> (S)-3-Methyl-2-oxopentanoic acid + L-Glutamate (R02199, EC 2.6.1.42). Catalysed by branched-chain amino acid aminotransferase: GYMC52_2699.

Reaction sequence 2:
1. Oxaloacetate + Acetyl-CoA => Citrate. Citrate + CoA <=> Acetyl-CoA + H2O + Oxaloacetate (R00351, EC 2.3.3.5). Catalysed by 2-methylcitrate synthase: GYMC52_2771.
2. Citrate => Isocitrate. Citrate <=> cis-Aconitate + H2O (R01325, EC 4.2.1.3). Catalysed by aconitate hydratase A / 2-methylisocitrate dehydratase: GYMC52_1266. Then: Isocitrate <=> cis-Aconitate + H2O (R01900, EC 4.2.1.3). Catalysed by aconitate hydratase A / 2-methylisocitrate dehydratase: GYMC52_1266. Alternatively: Citrate <=> Isocitrate (R01324, EC 4.2.1.3). Catalysed by aconitate hydratase A / 2-methylisocitrate dehydratase: GYMC52_1266.
3. Isocitrate => 2-Oxoglutarate. Isocitrate + NADP+ <=> Oxalosuccinate + NADPH + H+ (R01899, EC 1.1.1.42). Catalysed by isocitrate dehydrogenase: GYMC52_2770. Then: Oxalosuccinate <=> 2-Oxoglutarate + CO2 (R00268, EC 1.1.1.42). Catalysed by isocitrate dehydrogenase: GYMC52_2770. Alternatively: Isocitrate + NADP+ <=> 2-Oxoglutarate + CO2 + NADPH + H+ (R00267, EC 1.1.1.42). Catalysed by isocitrate dehydrogenase: GYMC52_2770.

Reaction sequence 3:
1. L-Glutamate => N-Acetyl-L-glutamate. Acetyl-CoA + L-Glutamate <=> CoA + N-Acetyl-L-glutamate (R00259, EC 2.3.1.1). Catalysed by glutamate N-acetyltransferase / amino-acid N-acetyltransferase: GYMC52_0718.
2. N-Acetyl-L-glutamate => N-Acetyl-L-glutamate 5-phosphate. ATP + N-Acetyl-L-glutamate <=> ADP + N-Acetyl-L-glutamate 5-phosphate (R02649, EC 2.7.2.8). Catalysed by acetylglutamate kinase: GYMC52_0719.
3. N-Acetyl-L-glutamate 5-phosphate => N-Acetyl-L-glutamate 5-semialdehyde. N-Acetyl-L-glutamate 5-semialdehyde + Orthophosphate + NADP+ <=> N-Acetyl-L-glutamate 5-phosphate + NADPH + H+ (R03443, EC 1.2.1.38). Catalysed by N-acetyl-gamma-glutamyl-phosphate reductase: GYMC52_0717.
4. N-Acetyl-L-glutamate 5-semialdehyde => N-Acetylornithine. N-Acetylornithine + 2-Oxoglutarate <=> N-Acetyl-L-glutamate 5-semialdehyde + L-Glutamate (R02283, EC 2.6.1.11). Catalysed by acetylornithine/N-succinyldiaminopimelate aminotransferase: GYMC52_0720.
5. N-Acetylornithine => L-Ornithine. N-Acetylornithine + L-Glutamate <=> L-Ornithine + N-Acetyl-L-glutamate (R02282, EC 2.3.1.35). Catalysed by glutamate N-acetyltransferase / amino-acid N-acetyltransferase: GYMC52_0718.

Reaction sequence 4:
1. 3-Methyl-2-oxobutanoic acid + Acetyl-CoA => alpha-Isopropylmalate. alpha-Isopropylmalate + CoA <=> Acetyl-CoA + 3-Methyl-2-oxobutanoic acid + H2O (R01213, EC 2.3.3.13). Catalysed by 2-isopropylmalate synthase: GYMC52_2694.
2. alpha-Isopropylmalate => (2R,3S)-3-Isopropylmalate. alpha-Isopropylmalate <=> 2-Isopropylmaleate + H2O (R03968, EC 4.2.1.33). Catalysed by 3-isopropylmalate/(R)-2-methylmalate dehydratase large subunit: GYMC52_2692, GYMC52_3618; 3-isopropylmalate/(R)-2-methylmalate dehydratase small subunit: GYMC52_2691, GYMC52_3617. Then: (2R,3S)-3-Isopropylmalate <=> 2-Isopropylmaleate + H2O (R04001, EC 4.2.1.33). Catalysed by 3-isopropylmalate/(R)-2-methylmalate dehydratase large subunit: GYMC52_2692, GYMC52_3618; 3-isopropylmalate/(R)-2-methylmalate dehydratase small subunit: GYMC52_2691, GYMC52_3617.
3. (2R,3S)-3-Isopropylmalate => 4-Methyl-2-oxopentanoate. (2R,3S)-3-Isopropylmalate + NAD+ <=> (2S)-2-Isopropyl-3-oxosuccinate + NADH + H+ (R04426, EC 1.1.1.85). Catalysed by 3-isopropylmalate dehydrogenase: GYMC52_2693. Then: 4-Methyl-2-oxopentanoate + CO2 <=> (2S)-2-Isopropyl-3-oxosuccinate (R01652). Non-enzymatic.

Reaction sequence 5 (genes listed for only part of it):
1. Pyruvate => (R)-2-Methylmalate. Reaction R07399. No gene is listed for this step.
2. (R)-2-Methylmalate => 2-Methylmaleate. (R)-2-Methylmalate <=> 2-Methylmaleate + H2O (R03896, EC 4.2.1.35). Catalysed by 3-isopropylmalate/(R)-2-methylmalate dehydratase large subunit: GYMC52_2692, GYMC52_3618; 3-isopropylmalate/(R)-2-methylmalate dehydratase small subunit: GYMC52_2691, GYMC52_3617.
3. 2-Methylmaleate => D-erythro-3-Methylmalate. 2-Methylmaleate + H2O <=> D-erythro-3-Methylmalate (R03898, EC 4.2.1.35). Catalysed by 3-isopropylmalate/(R)-2-methylmalate dehydratase large subunit: GYMC52_2692, GYMC52_3618; 3-isopropylmalate/(R)-2-methylmalate dehydratase small subunit: GYMC52_2691, GYMC52_3617.
4. D-erythro-3-Methylmalate => 2-Oxobutanoate. 2-Oxobutanoate + CO2 + NADH + H+ <=> D-erythro-3-Methylmalate + NAD+ (R00994, EC 1.1.1.85). Catalysed by 3-isopropylmalate dehydrogenase: GYMC52_2693.

Further reactions:
L-Aspartate => 4-Phospho-L-aspartate. ATP + L-Aspartate <=> ADP + 4-Phospho-L-aspartate (R00480, EC 2.7.2.4). Catalysed by aspartate kinase: GYMC52_1185, GYMC52_3323.
4-Phospho-L-aspartate => L-Aspartate 4-semialdehyde. L-Aspartate 4-semialdehyde + Orthophosphate + NADP+ <=> 4-Phospho-L-aspartate + NADPH + H+ (R02291, EC 1.2.1.11). Catalysed by aspartate-semialdehyde dehydrogenase: GYMC52_1184.
Links 2-Oxoglutarate + L-Phenylalanine and L-Glutamate + Phenylpyruvate. L-Phenylalanine + 2-Oxoglutarate <=> Phenylpyruvate + L-Glutamate (R00694, EC 2.6.1.1). Catalysed by aspartate aminotransferase: GYMC52_2154.
Links 2-Oxoglutarate + L-Tyrosine and L-Glutamate + 3-(4-Hydroxyphenyl)pyruvate. L-Tyrosine + 2-Oxoglutarate <=> 3-(4-Hydroxyphenyl)pyruvate + L-Glutamate (R00734, EC 2.6.1.1). Catalysed by aspartate aminotransferase: GYMC52_2154.
2-Oxoglutarate => Succinyl-CoA. 2 Reduced ferredoxin + Succinyl-CoA + CO2 + 2 H+ <=> 2 Oxidized ferredoxin + 2-Oxoglutarate + CoA (R01197, EC 1.2.7.11, 1.2.7.3). Catalysed by 2-oxoglutarate/2-oxoacid ferredoxin oxidoreductase subunit alpha: GYMC52_1214; 2-oxoglutarate/2-oxoacid ferredoxin oxidoreductase subunit beta: GYMC52_1215.
2-Oxoglutarate => Succinyl-CoA. 2-Oxoglutarate + CoA + NAD+ <=> Succinyl-CoA + CO2 + NADH + H+ (R08549, EC 1.2.1.105). Catalysed by 2-oxoglutarate dehydrogenase E1 component: GYMC52_0923; dihydrolipoyl dehydrogenase: GYMC52_0961, GYMC52_2401; 2-oxoglutarate dehydrogenase E2 component (dihydrolipoamide succinyltransferase): GYMC52_0924.
2-Oxoadipate => Glutaryl-CoA. 2-Oxoadipate + CoA + NAD+ <=> Glutaryl-CoA + CO2 + NADH + H+ (R01933, EC 1.2.1.-). Catalysed by dihydrolipoyl dehydrogenase: GYMC52_0961, GYMC52_2401; 2-oxoglutarate dehydrogenase E2 component (dihydrolipoamide succinyltransferase): GYMC52_0924.
Pyruvate => Acetyl-CoA. Pyruvate + CoA + NAD+ <=> Acetyl-CoA + CO2 + NADH + H+ (R00209, EC 1.2.1.104). Catalysed by pyruvate dehydrogenase E1 component subunit alpha: GYMC52_0958, GYMC52_3349; pyruvate dehydrogenase E1 component subunit beta: GYMC52_0959, GYMC52_3348; dihydrolipoyl dehydrogenase: GYMC52_0961, GYMC52_2401; pyruvate dehydrogenase E2 component (dihydrolipoyllysine-residue acetyltransferase): GYMC52_0641, GYMC52_0960, GYMC52_3350.
Pyruvate => Acetyl-CoA. 2 Reduced ferredoxin + Acetyl-CoA + CO2 + 2 H+ <=> 2 Oxidized ferredoxin + Pyruvate + CoA (R01196, EC 1.2.7.11). Catalysed by 2-oxoglutarate/2-oxoacid ferredoxin oxidoreductase subunit alpha: GYMC52_1214; 2-oxoglutarate/2-oxoacid ferredoxin oxidoreductase subunit beta: GYMC52_1215.
3-Methyl-2-oxobutanoic acid => 2-Methylpropanoyl-CoA. 3-Methyl-2-oxobutanoic acid + CoA + NAD+ <=> 2-Methylpropanoyl-CoA + CO2 + NADH + H+ (R01210, EC 1.2.1.25). Catalysed by 2-oxoisovalerate dehydrogenase E1 component subunit alpha: GYMC52_1983, GYMC52_2400; 2-oxoisovalerate dehydrogenase E1 component subunit beta: GYMC52_1982, GYMC52_2399; dihydrolipoyl dehydrogenase: GYMC52_0961, GYMC52_2401; 2-oxoisovalerate dehydrogenase E2 component (dihydrolipoyl transacylase): GYMC52_2398.
2-Oxobutanoate <=> (S)-2-Aminobutanoate. (S)-2-Aminobutanoate + 2-Oxoglutarate <=> 2-Oxobutanoate + L-Glutamate (R10991, EC 2.6.1.42). Catalysed by branched-chain amino acid aminotransferase: GYMC52_2699.
(S)-3-Methyl-2-oxopentanoic acid => (S)-2-Methylbutanoyl-CoA. (S)-3-Methyl-2-oxopentanoic acid + CoA + NAD+ <=> (S)-2-Methylbutanoyl-CoA + CO2 + NADH + H+ (R03171, EC 1.2.1.25). Catalysed by 2-oxoisovalerate dehydrogenase E1 component subunit alpha: GYMC52_1983, GYMC52_2400; 2-oxoisovalerate dehydrogenase E1 component subunit beta: GYMC52_1982, GYMC52_2399; dihydrolipoyl dehydrogenase: GYMC52_0961, GYMC52_2401; 2-oxoisovalerate dehydrogenase E2 component (dihydrolipoyl transacylase): GYMC52_2398.
Oxaloacetate <=> L-Aspartate. L-Aspartate + 2-Oxoglutarate <=> Oxaloacetate + L-Glutamate (R00355, EC 2.6.1.1). Catalysed by aspartate aminotransferase: GYMC52_2154.
alpha-Isopropylmalate => (2R,3S)-3-Isopropylmalate. (2R,3S)-3-Isopropylmalate <=> alpha-Isopropylmalate (R10170, EC 4.2.1.33). Catalysed by 3-isopropylmalate/(R)-2-methylmalate dehydratase large subunit: GYMC52_2692, GYMC52_3618; 3-isopropylmalate/(R)-2-methylmalate dehydratase small subunit: GYMC52_2691, GYMC52_3617.
(2R,3S)-3-Isopropylmalate => 4-Methyl-2-oxopentanoate. (2R,3S)-3-Isopropylmalate + NAD+ <=> 4-Methyl-2-oxopentanoate + CO2 + NADH + H+ (R10052, EC 1.1.1.85). Catalysed by 3-isopropylmalate dehydrogenase: GYMC52_2693.
4-Methyl-2-oxopentanoate <=> L-Leucine. L-Leucine + 2-Oxoglutarate <=> 4-Methyl-2-oxopentanoate + L-Glutamate (R01090, EC 2.6.1.42). Catalysed by branched-chain amino acid aminotransferase: GYMC52_2699.
4-Methyl-2-oxopentanoate => 3-Methylbutanoyl-CoA. 4-Methyl-2-oxopentanoate + CoA + NAD+ <=> 3-Methylbutanoyl-CoA + CO2 + NADH + H+ (R01651, EC 1.2.1.25). Catalysed by 2-oxoisovalerate dehydrogenase E1 component subunit alpha: GYMC52_1983, GYMC52_2400; 2-oxoisovalerate dehydrogenase E1 component subunit beta: GYMC52_1982, GYMC52_2399; dihydrolipoyl dehydrogenase: GYMC52_0961, GYMC52_2401; 2-oxoisovalerate dehydrogenase E2 component (dihydrolipoyl transacylase): GYMC52_2398.
2-(2'-Methylthio)ethylmalic acid <=> 3-(2'-Methylthio)ethylmalic acid (R08620, EC 4.2.1.170). Catalysed by 3-isopropylmalate/(R)-2-methylmalate dehydratase large subunit: GYMC52_2692, GYMC52_3618.
Links 2-Oxo-5-methylthiopentanoic acid and Homomethionine. 2-Oxo-5-methylthiopentanoic acid + L-Amino acid <=> Homomethionine + 2-Oxo acid (R08622, EC 2.6.1.-). Catalysed by branched-chain amino acid aminotransferase: GYMC52_2699.
2-(3'-Methylthio)propylmalic acid <=> 3-(3'-Methylthio)propylmalic acid (R08624, EC 4.2.1.170). Catalysed by 3-isopropylmalate/(R)-2-methylmalate dehydratase large subunit: GYMC52_2692, GYMC52_3618.
Links 2-Oxo-6-methylthiohexanoic acid and Dihomomethionine. 2-Oxo-6-methylthiohexanoic acid + L-Amino acid <=> Dihomomethionine + 2-Oxo acid (R08626, EC 2.6.1.-). Catalysed by branched-chain amino acid aminotransferase: GYMC52_2699.
2-(4'-Methylthio)butylmalic acid <=> 3-(4'-Methylthio)butylmalic acid (R08628, EC 4.2.1.170). Catalysed by 3-isopropylmalate/(R)-2-methylmalate dehydratase large subunit: GYMC52_2692, GYMC52_3618.
2-(5'-Methylthio)pentylmalic acid <=> 3-(5'-Methylthio)pentylmalic acid (R08634, EC 4.2.1.170). Catalysed by 3-isopropylmalate/(R)-2-methylmalate dehydratase large subunit: GYMC52_2692, GYMC52_3618.
2-(6'-Methylthio)hexylmalic acid <=> 3-(6'-Methylthio)hexylmalic acid (R08641, EC 4.2.1.170). Catalysed by 3-isopropylmalate/(R)-2-methylmalate dehydratase large subunit: GYMC52_2692, GYMC52_3618.
2-(7'-Methylthio)heptylmalic acid <=> 3-(7'-Methylthio)heptylmalic acid (R08645, EC 4.2.1.170). Catalysed by 3-isopropylmalate/(R)-2-methylmalate dehydratase large subunit: GYMC52_2692, GYMC52_3618.

Name of this pathway: 2-Oxocarboxylic acid metabolism - Geobacillus sp. Y412MC52
KEGG pathway gya01210
Class: Pathway map

Modules complete in this genome:
Valine/isoleucine biosynthesis, pyruvate => valine / 2-oxobutanoate => isoleucine (M00019)
Ornithine biosynthesis, glutamate => ornithine (M00028)
Citrate cycle, first carbon oxidation, oxaloacetate => 2-oxoglutarate (M00010)
Citrate cycle, second carbon oxidation, 2-oxoglutarate => oxaloacetate (M00011)
Leucine biosynthesis, 2-oxoisovalerate => 2-oxoisocaproate (M00432)
Pyruvate oxidation, pyruvate => acetyl-CoA (M00307)
